# Biosynthesis of amino acids - Palleronia sp. LCG004
KEGG pathway plcg01230
Organism: Palleronia sp. LCG004 (Prokaryotes > Bacteria > Alphaproteobacteria > Palleronia)
Genes are placed on KEGG's reference pathway by orthology. The organism may not use every step.
Class: Pathway map

This map presents a modular architecture of the biosynthesis pathways of twenty amino acids, which may be viewed as consisting of the core part and its extensions. The core part is the KEGG module for conversion of three-carbon compounds from glyceraldehyde-3P to pyruvate, together with the pathways around serine and glycine. This KEGG module is the most conserved one in the KEGG MODULE database and is found in almost all the completely sequenced genomes. The extensions are the pathways containing the reaction modules RM001, RM033, RM032, and RM002 for biosynthesis of branched-chain amino acids (left) and basic amino acids (bottom), and the pathways for biosynthesis of histidine and aromatic amino acids (top right). It is interesting to note that the so-called essential amino acids that cannot be synthesized in human and other organisms generally appear in these extensions. Furthermore, the bottom extension of basic amino acids appears to be most divergent containing multiple pathways for lysine biosynthesis and multiple gene sets for arginine biosynthesis.

## Valine/isoleucine biosynthesis, pyruvate => valine / 2-oxobutanoate => isoleucine (module M00019, complete in this genome)
1. Pyruvate => (S)-2-Acetolactate. (S)-2-Acetolactate + CO2 <=> 2 Pyruvate (R00226, EC 2.2.1.6). Catalysed by acetolactate synthase I/II/III large subunit: RVY76_08990, RVY76_16960; acetolactate synthase I/III small subunit: ilvN (RVY76_08995).
2. (S)-2-Acetolactate <=> 3-Hydroxy-3-methyl-2-oxobutanoic acid (R05071, EC 1.1.1.86). Catalysed by ketol-acid reductoisomerase: ilvC (RVY76_06980).
3. 3-Hydroxy-3-methyl-2-oxobutanoic acid => (R)-2,3-Dihydroxy-3-methylbutanoate. (R)-2,3-Dihydroxy-3-methylbutanoate + NADP+ <=> 3-Hydroxy-3-methyl-2-oxobutanoic acid + NADPH + H+ (R04440, EC 1.1.1.86). Catalysed by ketol-acid reductoisomerase: ilvC.
- Alternative to steps 2-3: (S)-2-Acetolactate => (R)-2,3-Dihydroxy-3-methylbutanoate. (R)-2,3-Dihydroxy-3-methylbutanoate + NADP+ <=> (S)-2-Acetolactate + NADPH + H+ (R04439, EC 1.1.1.86). Catalysed by ketol-acid reductoisomerase: ilvC.
4. (R)-2,3-Dihydroxy-3-methylbutanoate => 3-Methyl-2-oxobutanoic acid. (R)-2,3-Dihydroxy-3-methylbutanoate <=> 3-Methyl-2-oxobutanoic acid + H2O (R04441, EC 4.2.1.9). Catalysed by dihydroxy-acid dehydratase: ilvD (RVY76_13555).
5. 3-Methyl-2-oxobutanoic acid <=> L-Valine. L-Valine + 2-Oxoglutarate <=> 3-Methyl-2-oxobutanoic acid + L-Glutamate (R01214, EC 2.6.1.42). Catalysed by branched-chain amino acid aminotransferase: RVY76_03815, RVY76_10175, RVY76_15790.
6. New starting compound: 2-Oxobutanoate => (S)-2-Aceto-2-hydroxybutanoate. Pyruvate + 2-Oxobutanoate <=> (S)-2-Aceto-2-hydroxybutanoate + CO2 (R08648, EC 2.2.1.6). Catalysed by acetolactate synthase I/II/III large subunit: RVY76_08990, RVY76_16960; acetolactate synthase I/III small subunit: ilvN.
7. (S)-2-Aceto-2-hydroxybutanoate <=> (R)-3-Hydroxy-3-methyl-2-oxopentanoate (R05069, EC 1.1.1.86). Catalysed by ketol-acid reductoisomerase: ilvC.
8. (R)-3-Hydroxy-3-methyl-2-oxopentanoate => (R)-2,3-Dihydroxy-3-methylpentanoate. (R)-2,3-Dihydroxy-3-methylpentanoate + NADP+ <=> (R)-3-Hydroxy-3-methyl-2-oxopentanoate + NADPH + H+ (R05068, EC 1.1.1.86). Catalysed by ketol-acid reductoisomerase: ilvC.
9. (R)-2,3-Dihydroxy-3-methylpentanoate => (S)-3-Methyl-2-oxopentanoic acid. (R)-2,3-Dihydroxy-3-methylpentanoate <=> (S)-3-Methyl-2-oxopentanoic acid + H2O (R05070, EC 4.2.1.9). Catalysed by dihydroxy-acid dehydratase: ilvD.
10. (S)-3-Methyl-2-oxopentanoic acid <=> L-Isoleucine. L-Isoleucine + 2-Oxoglutarate <=> (S)-3-Methyl-2-oxopentanoic acid + L-Glutamate (R02199, EC 2.6.1.42). Catalysed by branched-chain amino acid aminotransferase: RVY76_03815, RVY76_10175, RVY76_15790.

## Lysine biosynthesis, succinyl-DAP pathway, aspartate => lysine (module M00016, complete in this genome)
1. L-Aspartate => 4-Phospho-L-aspartate. ATP + L-Aspartate <=> ADP + 4-Phospho-L-aspartate (R00480, EC 2.7.2.4). Catalysed by aspartate kinase: RVY76_06040.
2. 4-Phospho-L-aspartate => L-Aspartate 4-semialdehyde. L-Aspartate 4-semialdehyde + Orthophosphate + NADP+ <=> 4-Phospho-L-aspartate + NADPH + H+ (R02291, EC 1.2.1.11). Catalysed by aspartate-semialdehyde dehydrogenase: RVY76_10980.
3. L-Aspartate 4-semialdehyde => (2S,4S)-4-Hydroxy-2,3,4,5-tetrahydrodipicolinate. L-Aspartate 4-semialdehyde + Pyruvate <=> (2S,4S)-4-Hydroxy-2,3,4,5-tetrahydrodipicolinate + H2O (R10147, EC 4.3.3.7). Catalysed by 4-hydroxy-tetrahydrodipicolinate synthase: RVY76_05695, dapA (RVY76_13465).
4. (2S,4S)-4-Hydroxy-2,3,4,5-tetrahydrodipicolinate => 2,3,4,5-Tetrahydrodipicolinate. 2,3,4,5-Tetrahydrodipicolinate + NAD+ + H2O <=> (2S,4S)-4-Hydroxy-2,3,4,5-tetrahydrodipicolinate + NADH + H+ (R04198, EC 1.17.1.8). Catalysed by 4-hydroxy-tetrahydrodipicolinate reductase: dapB (RVY76_10345). Alternatively: 2,3,4,5-Tetrahydrodipicolinate + NADP+ + H2O <=> (2S,4S)-4-Hydroxy-2,3,4,5-tetrahydrodipicolinate + NADPH + H+ (R04199, EC 1.17.1.8). Catalysed by 4-hydroxy-tetrahydrodipicolinate reductase: dapB.
5. 2,3,4,5-Tetrahydrodipicolinate => N-Succinyl-2-L-amino-6-oxoheptanedioate. Succinyl-CoA + 2,3,4,5-Tetrahydrodipicolinate + H2O <=> CoA + N-Succinyl-2-L-amino-6-oxoheptanedioate (R04365, EC 2.3.1.117). Catalysed by 2,3,4,5-tetrahydropyridine-2,6-dicarboxylate N-succinyltransferase: dapD (RVY76_11035).
6. N-Succinyl-2-L-amino-6-oxoheptanedioate => N-Succinyl-LL-2,6-diaminoheptanedioate. N-Succinyl-LL-2,6-diaminoheptanedioate + 2-Oxoglutarate <=> N-Succinyl-2-L-amino-6-oxoheptanedioate + L-Glutamate (R04475, EC 2.6.1.17). Catalysed by acetylornithine/N-succinyldiaminopimelate aminotransferase: RVY76_03880.
7. N-Succinyl-LL-2,6-diaminoheptanedioate => LL-2,6-Diaminoheptanedioate. N-Succinyl-LL-2,6-diaminoheptanedioate + H2O <=> Succinate + LL-2,6-Diaminoheptanedioate (R02734, EC 3.5.1.18). Catalysed by succinyl-diaminopimelate desuccinylase: dapE (RVY76_11055).
8. LL-2,6-Diaminoheptanedioate <=> meso-2,6-Diaminoheptanedioate (R02735, EC 5.1.1.7). Catalysed by diaminopimelate epimerase: dapF (RVY76_11090).
9. meso-2,6-Diaminoheptanedioate => L-Lysine. meso-2,6-Diaminoheptanedioate <=> L-Lysine + CO2 (R00451, EC 4.1.1.20). Catalysed by diaminopimelate decarboxylase: lysA (RVY76_00880).

## Methionine biosynthesis, aspartate => homoserine => methionine (module M00017, complete in this genome)
1. L-Aspartate => 4-Phospho-L-aspartate. Reaction R00480 (RVY76_06040), as in step 1 of module M00016.
2. 4-Phospho-L-aspartate => L-Aspartate 4-semialdehyde. Reaction R02291 (RVY76_10980), as in step 2 of module M00016.
3. L-Aspartate 4-semialdehyde => L-Homoserine. L-Homoserine + NAD+ <=> L-Aspartate 4-semialdehyde + NADH + H+ (R01773, EC 1.1.1.3). Catalysed by homoserine dehydrogenase: RVY76_04480. Alternatively: L-Homoserine + NADP+ <=> L-Aspartate 4-semialdehyde + NADPH + H+ (R01775, EC 1.1.1.3). Catalysed by homoserine dehydrogenase: RVY76_04480.
4. L-Homoserine => O-Succinyl-L-homoserine. Succinyl-CoA + L-Homoserine <=> CoA + O-Succinyl-L-homoserine (R01777, EC 2.3.1.46). Catalysed by homoserine O-succinyltransferase/O-acetyltransferase: metA (RVY76_02790).
5. O-Succinyl-L-homoserine => L-Cystathionine. O-Succinyl-L-homoserine + L-Cysteine <=> L-Cystathionine + Succinate (R03260, EC 2.5.1.48). Catalysed by cystathionine gamma-synthase: RVY76_05395.
6. From the product of step 3: L-Homoserine => O-Phospho-L-homoserine. Reaction R01771. No gene is listed for this step.
7. O-Phospho-L-homoserine => L-Cystathionine. Reaction R13363. No gene is listed for this step.
8. L-Cystathionine => L-Homocysteine. L-Cystathionine + H2O <=> L-Homocysteine + Ammonia + Pyruvate (R01286, EC 4.4.1.13). Catalysed by cysteine-S-conjugate beta-lyase: RVY76_12100.
9. L-Homocysteine => L-Methionine. 5-Methyltetrahydrofolate + L-Homocysteine <=> Tetrahydrofolate + L-Methionine (R00946, EC 2.1.1.13). Catalysed by 5-methyltetrahydrofolate--homocysteine methyltransferase: RVY76_01860, bmt (RVY76_08515).

## Shikimate pathway, phosphoenolpyruvate + erythrose-4P => chorismate (module M00022, complete in this genome)
1. Phosphoenolpyruvate + D-Erythrose 4-phosphate => 2-Dehydro-3-deoxy-D-arabino-heptonate 7-phosphate. Phosphoenolpyruvate + D-Erythrose 4-phosphate + H2O <=> 2-Dehydro-3-deoxy-D-arabino-heptonate 7-phosphate + Orthophosphate (R01826, EC 2.5.1.54). Catalysed by 3-deoxy-7-phosphoheptulonate synthase: RVY76_05370.
2. 2-Dehydro-3-deoxy-D-arabino-heptonate 7-phosphate => 3-Dehydroquinate. 2-Dehydro-3-deoxy-D-arabino-heptonate 7-phosphate <=> 3-Dehydroquinate + Orthophosphate (R03083, EC 4.2.3.4). Catalysed by 3-dehydroquinate synthase: aroB (RVY76_04235).
3. 3-Dehydroquinate => 3-Dehydroshikimate. 3-Dehydroquinate <=> 3-Dehydroshikimate + H2O (R03084, EC 4.2.1.10). Catalysed by 3-dehydroquinate dehydratase II: aroQ (RVY76_12770).
4. 3-Dehydroshikimate => Shikimate. Shikimate + NADP+ <=> 3-Dehydroshikimate + NADPH + H+ (R02413, EC 1.1.1.25). Catalysed by shikimate dehydrogenase: RVY76_12990.
5. Shikimate => Shikimate 3-phosphate. ATP + Shikimate <=> ADP + Shikimate 3-phosphate (R02412, EC 2.7.1.71). Catalysed by shikimate kinase: RVY76_04230.
6. Shikimate 3-phosphate => 5-O-(1-Carboxyvinyl)-3-phosphoshikimate. Phosphoenolpyruvate + Shikimate 3-phosphate <=> Orthophosphate + 5-O-(1-Carboxyvinyl)-3-phosphoshikimate (R03460, EC 2.5.1.19). Catalysed by 3-phosphoshikimate 1-carboxyvinyltransferase: aroA (RVY76_06305).
7. 5-O-(1-Carboxyvinyl)-3-phosphoshikimate => Chorismate. 5-O-(1-Carboxyvinyl)-3-phosphoshikimate <=> Chorismate + Orthophosphate (R01714, EC 4.2.3.5). Catalysed by chorismate synthase: aroC (RVY76_14080).

## Tryptophan biosynthesis, chorismate => tryptophan (module M00023, complete in this genome)
1. Chorismate => Anthranilate. Chorismate + Ammonia <=> Anthranilate + Pyruvate + H2O (R00985, EC 4.1.3.27). Catalysed by anthranilate synthase component I: trpE (RVY76_03060); anthranilate synthase component II: RVY76_07290. Alternatively: Chorismate + L-Glutamine <=> Anthranilate + Pyruvate + L-Glutamate (R00986, EC 4.1.3.27). Catalysed by anthranilate synthase component I: trpE; anthranilate synthase component II: RVY76_07290.
2. Anthranilate => N-(5-Phospho-D-ribosyl)anthranilate. N-(5-Phospho-D-ribosyl)anthranilate + Diphosphate <=> Anthranilate + 5-Phospho-alpha-D-ribose 1-diphosphate (R01073, EC 2.4.2.18). Catalysed by anthranilate phosphoribosyltransferase: trpD (RVY76_07295).
3. N-(5-Phospho-D-ribosyl)anthranilate <=> 1-(2-Carboxyphenylamino)-1-deoxy-D-ribulose 5-phosphate (R03509, EC 5.3.1.24). Catalysed by phosphoribosylanthranilate isomerase: RVY76_06275.
4. 1-(2-Carboxyphenylamino)-1-deoxy-D-ribulose 5-phosphate => Indoleglycerol phosphate. 1-(2-Carboxyphenylamino)-1-deoxy-D-ribulose 5-phosphate <=> Indoleglycerol phosphate + CO2 + H2O (R03508, EC 4.1.1.48). Catalysed by indole-3-glycerol phosphate synthase: trpC (RVY76_08125).
5. Indoleglycerol phosphate => L-Tryptophan. L-Serine + Indoleglycerol phosphate <=> L-Tryptophan + D-Glyceraldehyde 3-phosphate + H2O (R02722, EC 4.2.1.20). Catalysed by tryptophan synthase alpha chain: trpA (RVY76_06220); tryptophan synthase beta chain: trpB (RVY76_06270).

## Ornithine biosynthesis, glutamate => ornithine (module M00028, complete in this genome)
1. L-Glutamate => N-Acetyl-L-glutamate. Acetyl-CoA + L-Glutamate <=> CoA + N-Acetyl-L-glutamate (R00259, EC 2.3.1.1). Catalysed by glutamate N-acetyltransferase / amino-acid N-acetyltransferase: argJ (RVY76_13220).
2. N-Acetyl-L-glutamate => N-Acetyl-L-glutamate 5-phosphate. ATP + N-Acetyl-L-glutamate <=> ADP + N-Acetyl-L-glutamate 5-phosphate (R02649, EC 2.7.2.8). Catalysed by acetylglutamate kinase: argB (RVY76_01710).
3. N-Acetyl-L-glutamate 5-phosphate => N-Acetyl-L-glutamate 5-semialdehyde. N-Acetyl-L-glutamate 5-semialdehyde + Orthophosphate + NADP+ <=> N-Acetyl-L-glutamate 5-phosphate + NADPH + H+ (R03443, EC 1.2.1.38). Catalysed by N-acetyl-gamma-glutamyl-phosphate reductase: argC (RVY76_05150).
4. N-Acetyl-L-glutamate 5-semialdehyde => N-Acetylornithine. N-Acetylornithine + 2-Oxoglutarate <=> N-Acetyl-L-glutamate 5-semialdehyde + L-Glutamate (R02283, EC 2.6.1.11). Catalysed by acetylornithine/N-succinyldiaminopimelate aminotransferase: RVY76_03880.
5. N-Acetylornithine => L-Ornithine. N-Acetylornithine + H2O <=> Acetate + L-Ornithine (R00669, EC 3.5.1.16). Catalysed by acetylornithine deacetylase: argE (RVY76_12165), argE (RVY76_16430), argE (RVY76_16755). Alternatively: N-Acetylornithine + L-Glutamate <=> L-Ornithine + N-Acetyl-L-glutamate (R02282, EC 2.3.1.35). Catalysed by glutamate N-acetyltransferase / amino-acid N-acetyltransferase: argJ.

## Glycolysis, core module involving three-carbon compounds (module M00002, complete in this genome)
1. Glycerone phosphate <=> D-Glyceraldehyde 3-phosphate. D-Glyceraldehyde 3-phosphate <=> Glycerone phosphate (R01015, EC 5.3.1.1). Catalysed by triosephosphate isomerase (TIM): tpiA (RVY76_08875).
2. D-Glyceraldehyde 3-phosphate <=> 3-Phospho-D-glyceroyl phosphate. D-Glyceraldehyde 3-phosphate + Orthophosphate + NAD+ <=> 3-Phospho-D-glyceroyl phosphate + NADH + H+ (R01061, EC 1.2.1.12). Catalysed by glyceraldehyde 3-phosphate dehydrogenase (phosphorylating): gap (RVY76_07125).
3. 3-Phospho-D-glyceroyl phosphate <=> 3-Phospho-D-glycerate. ATP + 3-Phospho-D-glycerate <=> ADP + 3-Phospho-D-glyceroyl phosphate (R01512, EC 2.7.2.3). Catalysed by phosphoglycerate kinase: RVY76_07930.
4. 3-Phospho-D-glycerate <=> 2-Phospho-D-glycerate. 2-Phospho-D-glycerate <=> 3-Phospho-D-glycerate (R01518, EC 5.4.2.12). Catalysed by 2,3-bisphosphoglycerate-independent phosphoglycerate mutase: gpmI (RVY76_13415).
5. 2-Phospho-D-glycerate <=> Phosphoenolpyruvate. 2-Phospho-D-glycerate <=> Phosphoenolpyruvate + H2O (R00658, EC 4.2.1.11). Catalysed by enolase 1/2/3: eno (RVY76_09220).
6. Phosphoenolpyruvate => Pyruvate. ATP + Pyruvate <=> ADP + Phosphoenolpyruvate (R00200, EC 2.7.1.40). Catalysed by pyruvate kinase: pyk (RVY76_01410).

## Pentose phosphate pathway, non-oxidative phase, fructose-6P => ribose-5P (module M00007, complete in this genome)
1. D-Fructose 6-phosphate + D-Glyceraldehyde 3-phosphate <=> D-Erythrose 4-phosphate + D-Xylulose 5-phosphate (R01067, EC 2.2.1.1). Catalysed by transketolase: RVY76_00360, RVY76_00365, RVY76_02190, RVY76_02195, tkt (RVY76_05105).
2. D-Erythrose 4-phosphate + D-Fructose 6-phosphate <=> Sedoheptulose 7-phosphate + D-Glyceraldehyde 3-phosphate. Sedoheptulose 7-phosphate + D-Glyceraldehyde 3-phosphate <=> D-Erythrose 4-phosphate + D-Fructose 6-phosphate (R08575, EC 2.2.1.2). Catalysed by transaldolase: tal (RVY76_00655), RVY76_01060.
3. Sedoheptulose 7-phosphate + D-Glyceraldehyde 3-phosphate <=> D-Ribose 5-phosphate + D-Xylulose 5-phosphate (R01641, EC 2.2.1.1). Catalysed by transketolase: RVY76_00360, RVY76_00365, RVY76_02190, RVY76_02195, tkt.
4. D-Xylulose 5-phosphate <=> D-Ribulose 5-phosphate. D-Ribulose 5-phosphate <=> D-Xylulose 5-phosphate (R01529, EC 5.1.3.1). Catalysed by ribulose-phosphate 3-epimerase: rpe (RVY76_06390).
5. D-Ribulose 5-phosphate <=> D-Ribose 5-phosphate. D-Ribose 5-phosphate <=> D-Ribulose 5-phosphate (R01056, EC 5.3.1.6). Catalysed by ribose 5-phosphate isomerase A: rpiA (RVY76_11485).

## Serine biosynthesis, glycerate-3P => serine (module M00020, complete in this genome)
1. 3-Phospho-D-glycerate <=> 3-Phosphonooxypyruvate. 3-Phospho-D-glycerate + NAD+ <=> 3-Phosphonooxypyruvate + NADH + H+ (R01513, EC 1.1.1.95). Catalysed by D-3-phosphoglycerate dehydrogenase / 2-oxoglutarate reductase: serA (RVY76_10990), RVY76_17345.
2. 3-Phosphonooxypyruvate <=> O-Phospho-L-serine. O-Phospho-L-serine + 2-Oxoglutarate <=> 3-Phosphonooxypyruvate + L-Glutamate (R04173, EC 2.6.1.52). Catalysed by phosphoserine aminotransferase: RVY76_10995.
3. O-Phospho-L-serine => L-Serine. O-Phospho-L-serine + H2O <=> L-Serine + Orthophosphate (R00582, EC 3.1.3.3). Catalysed by phosphoserine phosphatase: serB (RVY76_11000).

## Phenylalanine biosynthesis, chorismate => phenylpyruvate => phenylalanine (module M00024, complete in this genome)
1. Chorismate <=> Prephenate (R01715, EC 5.4.99.5). Catalysed by chorismate mutase: RVY76_08310.
2. Prephenate => Phenylpyruvate. Prephenate <=> Phenylpyruvate + H2O + CO2 (R01373, EC 4.2.1.51). Catalysed by prephenate dehydratase: RVY76_01130.
3. Phenylpyruvate => L-Phenylalanine. L-Phenylalanine + 2-Oxoglutarate <=> Phenylpyruvate + L-Glutamate (R00694, EC 2.6.1.1, 2.6.1.57, 2.6.1.9). Catalysed by aspartate aminotransferase: RVY76_06145; histidinol-phosphate aminotransferase: hisC (RVY76_01350), RVY76_08755; aromatic-amino-acid transaminase: RVY76_13450.

## Tyrosine biosynthesis, chorismate => arogenate => tyrosine (module M00040, complete in this genome)
1. Chorismate => Prephenate. Reaction R01715 (RVY76_08310), as in step 1 of module M00024.
2. Prephenate => L-Arogenate. Oxaloacetate + L-Arogenate <=> L-Aspartate + Prephenate (R01731, EC 2.6.1.57). Catalysed by aromatic-amino-acid transaminase: RVY76_13450.
3. L-Arogenate => L-Tyrosine. L-Arogenate + NAD+ <=> L-Tyrosine + CO2 + NADH + H+ (R00732, EC 1.3.1.43). Catalysed by cyclohexadieny/prephenate dehydrogenase: RVY76_01355.

## Citrate cycle, first carbon oxidation, oxaloacetate => 2-oxoglutarate (module M00010, complete in this genome)
1. Oxaloacetate + Acetyl-CoA => Citrate. Citrate + CoA <=> Acetyl-CoA + H2O + Oxaloacetate (R00351, EC 2.3.3.1). Catalysed by citrate synthase: gltA (RVY76_08155).
2. Citrate => Isocitrate. Citrate <=> cis-Aconitate + H2O (R01325, EC 4.2.1.3). Catalysed by aconitate hydratase A / 2-methylisocitrate dehydratase: acnA (RVY76_07160). Then: Isocitrate <=> cis-Aconitate + H2O (R01900, EC 4.2.1.3). Catalysed by aconitate hydratase A / 2-methylisocitrate dehydratase: acnA. Alternatively: Citrate <=> Isocitrate (R01324, EC 4.2.1.3). Catalysed by aconitate hydratase A / 2-methylisocitrate dehydratase: acnA.
3. Isocitrate => 2-Oxoglutarate. Isocitrate + NADP+ <=> Oxalosuccinate + NADPH + H+ (R01899, EC 1.1.1.42). Catalysed by isocitrate dehydrogenase: RVY76_04395. Then: Oxalosuccinate <=> 2-Oxoglutarate + CO2 (R00268, EC 1.1.1.42). Catalysed by isocitrate dehydrogenase: RVY76_04395. Alternatively: Isocitrate + NADP+ <=> 2-Oxoglutarate + CO2 + NADPH + H+ (R00267, EC 1.1.1.42). Catalysed by isocitrate dehydrogenase: RVY76_04395.

## Proline biosynthesis, glutamate => proline (module M00015, complete in this genome)
1. L-Glutamate => L-Glutamyl 5-phosphate. ATP + L-Glutamate <=> ADP + L-Glutamyl 5-phosphate (R00239, EC 2.7.2.11). Catalysed by glutamate 5-kinase: proB (RVY76_04155).
2. L-Glutamyl 5-phosphate => L-Glutamate 5-semialdehyde. L-Glutamate 5-semialdehyde + Orthophosphate + NADP+ <=> L-Glutamyl 5-phosphate + NADPH + H+ (R03313, EC 1.2.1.41). Catalysed by glutamate-5-semialdehyde dehydrogenase: RVY76_04160.
3. L-Glutamate 5-semialdehyde => (S)-1-Pyrroline-5-carboxylate. L-Glutamate 5-semialdehyde <=> (S)-1-Pyrroline-5-carboxylate + H2O (R03314). Non-enzymatic.
4. (S)-1-Pyrroline-5-carboxylate => L-Proline. L-Proline + NADP+ <=> (S)-1-Pyrroline-5-carboxylate + NADPH + H+ (R01251, EC 1.5.1.2). Catalysed by pyrroline-5-carboxylate reductase: proC (RVY76_03030).

## Arginine biosynthesis, ornithine => arginine (module M00844, complete in this genome)
1. Carbamoyl phosphate + L-Ornithine => L-Citrulline. Carbamoyl phosphate + L-Ornithine <=> Orthophosphate + L-Citrulline (R01398, EC 2.1.3.3). Catalysed by ornithine carbamoyltransferase: argF (RVY76_03885).
2. L-Citrulline + L-Aspartate => N-(L-Arginino)succinate. ATP + L-Citrulline + L-Aspartate <=> AMP + Diphosphate + N-(L-Arginino)succinate (R01954, EC 6.3.4.5). Catalysed by argininosuccinate synthase: RVY76_13080.
3. N-(L-Arginino)succinate => L-Arginine + Fumarate. N-(L-Arginino)succinate <=> Fumarate + L-Arginine (R01086, EC 4.3.2.1). Catalysed by argininosuccinate lyase: argH (RVY76_00795).

## Cysteine biosynthesis, serine => cysteine (module M00021, complete in this genome)
1. L-Serine => O-Acetyl-L-serine. L-Serine + Acetyl-CoA <=> O-Acetyl-L-serine + CoA (R00586, EC 2.3.1.30). Catalysed by serine O-acetyltransferase: cysE (RVY76_09335), RVY76_18190.
2. O-Acetyl-L-serine + Hydrogen sulfide => L-Cysteine. O-Acetyl-L-serine + Hydrogen sulfide <=> L-Cysteine + Acetate (R00897, EC 2.5.1.47). Catalysed by cysteine synthase: RVY76_08405.

## Histidine biosynthesis, PRPP => histidine (module M00026, partly present)
1. 5-Phospho-alpha-D-ribose 1-diphosphate => 1-(5-Phospho-D-ribosyl)-ATP. 1-(5-Phospho-D-ribosyl)-ATP + Diphosphate <=> ATP + 5-Phospho-alpha-D-ribose 1-diphosphate (R01071, EC 2.4.2.17). Catalysed by ATP phosphoribosyltransferase: hisG (RVY76_10685).
2. 1-(5-Phospho-D-ribosyl)-ATP => Phosphoribosyl-AMP. 1-(5-Phospho-D-ribosyl)-ATP + H2O <=> Phosphoribosyl-AMP + Diphosphate (R04035, EC 3.6.1.31). Catalysed by phosphoribosyl-ATP pyrophosphohydrolase: RVY76_05690.
3. Phosphoribosyl-AMP => 5-(5-Phospho-D-ribosylaminoformimino)-1-(5-phosphoribosyl)-imidazole-4-carboxamide. Phosphoribosyl-AMP + H2O <=> 5-(5-Phospho-D-ribosylaminoformimino)-1-(5-phosphoribosyl)-imidazole-4-carboxamide (R04037, EC 3.5.4.19). Catalysed by phosphoribosyl-AMP cyclohydrolase: hisI (RVY76_03150).
4. 5-(5-Phospho-D-ribosylaminoformimino)-1-(5-phosphoribosyl)-imidazole-4-carboxamide <=> N-(5'-Phospho-D-1'-ribulosylformimino)-5-amino-1-(5''-phospho-D-ribosyl)-4-imidazolecarboxamide (R04640, EC 5.3.1.16). Catalysed by phosphoribosylformimino-5-aminoimidazole carboxamide ribotide isomerase: hisA (RVY76_05675).
5. N-(5'-Phospho-D-1'-ribulosylformimino)-5-amino-1-(5''-phospho-D-ribosyl)-4-imidazolecarboxamide => D-erythro-1-(Imidazol-4-yl)glycerol 3-phosphate. N-(5'-Phospho-D-1'-ribulosylformimino)-5-amino-1-(5''-phospho-D-ribosyl)-4-imidazolecarboxamide + L-Glutamine <=> D-erythro-1-(Imidazol-4-yl)glycerol 3-phosphate + 1-(5'-Phosphoribosyl)-5-amino-4-imidazolecarboxamide + L-Glutamate (R04558, EC 4.3.2.10). Catalysed by imidazole glycerol-phosphate synthase subunit HisF: hisF (RVY76_05685); imidazole glycerol-phosphate synthase subunit HisH: hisH (RVY76_05660).
6. D-erythro-1-(Imidazol-4-yl)glycerol 3-phosphate => 3-(Imidazol-4-yl)-2-oxopropyl phosphate. D-erythro-1-(Imidazol-4-yl)glycerol 3-phosphate <=> 3-(Imidazol-4-yl)-2-oxopropyl phosphate + H2O (R03457, EC 4.2.1.19). Catalysed by imidazoleglycerol-phosphate dehydratase: hisB (RVY76_05655).
7. 3-(Imidazol-4-yl)-2-oxopropyl phosphate => L-Histidinol phosphate. L-Histidinol phosphate + 2-Oxoglutarate <=> 3-(Imidazol-4-yl)-2-oxopropyl phosphate + L-Glutamate (R03243, EC 2.6.1.9). Catalysed by histidinol-phosphate aminotransferase: hisC, RVY76_08755.
8. L-Histidinol phosphate => L-Histidinol. Reaction R03013. No gene is listed for this step.
9. L-Histidinol => L-Histidinal. L-Histidinol + NAD+ <=> L-Histidinal + NADH + H+ (R03012, EC 1.1.1.23). Catalysed by histidinol dehydrogenase: hisD (RVY76_03350).
10. L-Histidinal => L-Histidine. L-Histidinal + H2O + NAD+ <=> L-Histidine + NADH + H+ (R01163, EC 1.1.1.23). Catalysed by histidinol dehydrogenase: hisD.

## Tyrosine biosynthesis, chorismate => HPP => tyrosine (module M00025, partly present)
1. Chorismate => Prephenate. Reaction R01715 (RVY76_08310), as in step 1 of module M00024.
2. Prephenate => 3-(4-Hydroxyphenyl)pyruvate. Prephenate + NAD+ <=> 3-(4-Hydroxyphenyl)pyruvate + CO2 + NADH + H+ (R01728, EC 1.3.1.12). Catalysed by cyclohexadieny/prephenate dehydrogenase: RVY76_01355.
3. 3-(4-Hydroxyphenyl)pyruvate => L-Tyrosine. L-Tyrosine + 2-Oxoglutarate <=> 3-(4-Hydroxyphenyl)pyruvate + L-Glutamate (R00734, EC 2.6.1.1, 2.6.1.57, 2.6.1.9). Catalysed by aspartate aminotransferase: RVY76_06145; histidinol-phosphate aminotransferase: hisC, RVY76_08755; aromatic-amino-acid transaminase: RVY76_13450.

## Isoleucine biosynthesis, pyruvate => 2-oxobutanoate (module M00535, partly present)
1. Pyruvate => (R)-2-Methylmalate. Reaction R07399. No gene is listed for this step.
2. (R)-2-Methylmalate => 2-Methylmaleate. (R)-2-Methylmalate <=> 2-Methylmaleate + H2O (R03896, EC 4.2.1.35). Catalysed by 3-isopropylmalate/(R)-2-methylmalate dehydratase large subunit: leuC (RVY76_13895); 3-isopropylmalate/(R)-2-methylmalate dehydratase small subunit: leuD (RVY76_13890).
3. 2-Methylmaleate => D-erythro-3-Methylmalate. 2-Methylmaleate + H2O <=> D-erythro-3-Methylmalate (R03898, EC 4.2.1.35). Catalysed by 3-isopropylmalate/(R)-2-methylmalate dehydratase large subunit: leuC; 3-isopropylmalate/(R)-2-methylmalate dehydratase small subunit: leuD.
4. D-erythro-3-Methylmalate => 2-Oxobutanoate. 2-Oxobutanoate + CO2 + NADH + H+ <=> D-erythro-3-Methylmalate + NAD+ (R00994, EC 1.1.1.85). Catalysed by 3-isopropylmalate dehydrogenase: leuB (RVY76_13880).

## Further reactions
- N-Acetyl-L-citrulline => L-Citrulline. N-Acetyl-L-citrulline + H2O <=> Acetate + L-Citrulline (R09107, EC 3.5.1.16). Catalysed by acetylornithine deacetylase: argE.
- L-Threonine => 2-Oxobutanoate. L-Threonine <=> 2-Oxobutanoate + Ammonia (R00996, EC 4.3.1.19). Catalysed by threonine dehydratase: RVY76_11760, RVY76_12140, ilvA (RVY76_13090).
- L-Methionine => S-Adenosyl-L-methionine. Orthophosphate + Diphosphate + S-Adenosyl-L-methionine <=> ATP + L-Methionine + H2O (R00177, EC 2.5.1.6). Catalysed by S-adenosylmethionine synthetase: metK (RVY76_06320).
- S-Adenosyl-L-homocysteine => S-Ribosyl-L-homocysteine. S-Adenosyl-L-homocysteine + H2O <=> S-Ribosyl-L-homocysteine + Adenine (R00194, EC 3.2.2.9). Catalysed by adenosylhomocysteine nucleosidase: RVY76_16360, RVY76_17310.
- L-Arginine => L-Ornithine + Urea. L-Arginine + H2O <=> L-Ornithine + Urea (R00551, EC 3.5.3.1). Catalysed by arginase: rocF (RVY76_04375).
- O-Phospho-L-homoserine => L-Threonine. O-Phospho-L-homoserine + H2O <=> L-Threonine + Orthophosphate (R01466, EC 4.2.3.1). Catalysed by threonine synthase: RVY76_06800, thrC (RVY76_11580).
- D-Fructose 6-phosphate <=> D-Fructose 1,6-bisphosphate. ATP + D-Fructose 6-phosphate <=> ADP + D-Fructose 1,6-bisphosphate (R00756, EC 2.7.1.11). Catalysed by 6-phosphofructokinase 2: RVY76_03555.
- D-Fructose 1,6-bisphosphate <=> D-Glyceraldehyde 3-phosphate. D-Fructose 1,6-bisphosphate <=> Glycerone phosphate + D-Glyceraldehyde 3-phosphate (R01068, EC 4.1.2.13). Catalysed by fructose-bisphosphate aldolase, class I: RVY76_09325, RVY76_16580.
- L-Arogenate => L-Phenylalanine. L-Arogenate <=> L-Phenylalanine + H2O + CO2 (R00691, EC 4.2.1.51). Catalysed by prephenate dehydratase: RVY76_01130.
- D-Ribose 5-phosphate => 5-Phospho-alpha-D-ribose 1-diphosphate. ATP + D-Ribose 5-phosphate <=> AMP + 5-Phospho-alpha-D-ribose 1-diphosphate (R01049, EC 2.7.6.1). Catalysed by ribose-phosphate pyrophosphokinase: RVY76_01240.
- Pyruvate => Oxaloacetate. ATP + Pyruvate + HCO3- <=> ADP + Orthophosphate + Oxaloacetate (R00344, EC 6.4.1.1). Catalysed by pyruvate carboxylase: RVY76_09775.
- 3-Methyl-2-oxobutanoic acid => alpha-Isopropylmalate. alpha-Isopropylmalate + CoA <=> Acetyl-CoA + 3-Methyl-2-oxobutanoic acid + H2O (R01213, EC 2.3.3.13). Catalysed by 2-isopropylmalate synthase: RVY76_00235, cimA (RVY76_07560).
- alpha-Isopropylmalate => (2R,3S)-3-Isopropylmalate. (2R,3S)-3-Isopropylmalate <=> alpha-Isopropylmalate (R10170, EC 4.2.1.33). Catalysed by 3-isopropylmalate/(R)-2-methylmalate dehydratase large subunit: leuC; 3-isopropylmalate/(R)-2-methylmalate dehydratase small subunit: leuD.
- (2R,3S)-3-Isopropylmalate => 4-Methyl-2-oxopentanoate. (2R,3S)-3-Isopropylmalate + NAD+ <=> 4-Methyl-2-oxopentanoate + CO2 + NADH + H+ (R10052, EC 1.1.1.85). Catalysed by 3-isopropylmalate dehydrogenase: leuB.
- L-Aspartate <=> Oxaloacetate. L-Aspartate + 2-Oxoglutarate <=> Oxaloacetate + L-Glutamate (R00355, EC 2.6.1.1). Catalysed by aspartate aminotransferase: RVY76_06145.
- L-Glutamate => L-Glutamine. ATP + L-Glutamate + Ammonia <=> ADP + Orthophosphate + L-Glutamine (R00253, EC 6.3.1.2). Catalysed by glutamine synthetase: RVY76_00130, RVY76_00345, RVY76_06080, glnA (RVY76_07310), RVY76_14765.
- L-Glutamine => L-Glutamate. 2 L-Glutamate + NADP+ <=> L-Glutamine + 2-Oxoglutarate + NADPH + H+ (R00114, EC 1.4.1.13). Catalysed by glutamate synthase (NADPH) large chain: gltB (RVY76_00990); glutamate synthase (NADPH) small chain: RVY76_00985.
- L-Threonine <=> Glycine. L-Threonine <=> Glycine + Acetaldehyde (R00751, EC 4.1.2.48). Catalysed by threonine aldolase: RVY76_01250.
- Glycine <=> L-Serine. 5,10-Methylenetetrahydrofolate + Glycine + H2O <=> Tetrahydrofolate + L-Serine (R00945, EC 2.1.2.1). Catalysed by glycine hydroxymethyltransferase: glyA (RVY76_03965).
- L-Serine => Pyruvate. L-Serine <=> Pyruvate + Ammonia (R00220, EC 4.3.1.17, 4.3.1.19). Catalysed by L-serine dehydratase: RVY76_02560; threonine dehydratase: RVY76_11760, RVY76_12140, ilvA.
- (S)-1-Pyrroline-5-carboxylate => L-Proline. L-Proline + NAD+ <=> (S)-1-Pyrroline-5-carboxylate + NADH + H+ (R01248, EC 1.5.1.2). Catalysed by pyrroline-5-carboxylate reductase: proC.
- O-Phospho-L-serine => L-Cysteine. O-Phospho-L-serine + Hydrogen sulfide <=> L-Cysteine + Orthophosphate (R07274, EC 2.5.1.47). Catalysed by cysteine synthase: RVY76_08405.
- L-Histidinol => L-Histidine. L-Histidinol + 2 NAD+ + H2O <=> L-Histidine + 2 NADH + 2 H+ (R01158, EC 1.1.1.23). Catalysed by histidinol dehydrogenase: hisD.
- L-Leucine <=> 4-Methyl-2-oxopentanoate. L-Leucine + 2-Oxoglutarate <=> 4-Methyl-2-oxopentanoate + L-Glutamate (R01090, EC 2.6.1.42). Catalysed by branched-chain amino acid aminotransferase: RVY76_03815, RVY76_10175, RVY76_15790.

## Modules complete in this genome
- Valine/isoleucine biosynthesis, pyruvate => valine / 2-oxobutanoate => isoleucine (M00019)
- Serine biosynthesis, glycerate-3P => serine (M00020)
- Cysteine biosynthesis, serine => cysteine (M00021)
- Shikimate pathway, phosphoenolpyruvate + erythrose-4P => chorismate (M00022)
- Tryptophan biosynthesis, chorismate => tryptophan (M00023)
- Phenylalanine biosynthesis, chorismate => phenylpyruvate => phenylalanine (M00024)
- Ornithine biosynthesis, glutamate => ornithine (M00028)
- Tyrosine biosynthesis, chorismate => arogenate => tyrosine (M00040)
- Citrate cycle, first carbon oxidation, oxaloacetate => 2-oxoglutarate (M00010)
- Glycolysis, core module involving three-carbon compounds (M00002)
- PRPP biosynthesis, ribose-5P => PRPP (M00005)
- Pentose phosphate pathway, non-oxidative phase, fructose-6P => ribose-5P (M00007)
- Proline biosynthesis, glutamate => proline (M00015)
- Lysine biosynthesis, succinyl-DAP pathway, aspartate => lysine (M00016)
- Methionine biosynthesis, aspartate => homoserine => methionine (M00017)
- Isoleucine biosynthesis, threonine => 2-oxobutanoate => isoleucine (M00570)
- Leucine biosynthesis, 2-oxoisovalerate => 2-oxoisocaproate (M00432)
- Arginine biosynthesis, ornithine => arginine (M00844)
